Pyruvate metabolism in an organism or community that the file does not name
Subsystem of SRR9219891.asm1 (Gibbons-Lab/2021_microbiome_course_data), a genome-scale metabolic model of an organism or community that the file does not name. It holds 19 reactions and 43 genes.
The model file names no subsystems; reactions are grouped by the subsystem or pathway that their identifiers have in BiGG, VMH, KEGG or MetaCyc, so a group may be only a fragment of its pathway.

1. AADb
   Acetate + ATP <=> Acetyl-adenylate + Diphosphate  (cytosol)
   Genes: k141_44_9

2. AADa
   Acetyl-adenylate + CoA <=> Acetyl-CoA + AMP  (cytosol)
   Genes: k141_44_9

3. Acetaldehyde dehydrogenase (acetylating) (ACALD), EC 1.2.1.10
   Acetaldehyde + CoA + NAD+ <=> Acetyl-CoA + H+ + NADH  (cytosol)
   Genes: k141_22_141 or k141_40_191 or k141_60_195 or k141_94_259

4. Phosphotransacetylase (PTAr), EC 2.3.1.8
   Acetyl-CoA + Phosphate <=> Acetyl phosphate + CoA  (cytosol)
   Genes: k141_60_198 or k141_60_203 or k141_60_63

5. Acetate kinase (ACKr), EC 2.7.2.1, 2.7.2.15
   Acetate + ATP <=> Acetyl phosphate + ADP  (cytosol)
   Genes: k141_111_344 or k141_60_62 or k141_94_146

6. 2-alpha-Hydroxyethylthiamine diphosphate lipoamide (ACLS_d)
   Hydroxy ethyl Thiamin diphosphate + Lipoamide <=> S-Acetyldihydrolipoamide + Thiamine diphosphate  (cytosol)
   Genes: k141_102_3

7. Acetyl-CoA synthetase (ACS), EC 6.2.1.1
   Acetate + ATP + CoA => Acetyl-CoA + AMP + Diphosphate  (cytosol)
   Genes: k141_44_9 or k141_60_312

8. Alcohol dehydrogenase (L-lactaldehyde) (ALCD22_L), EC 1.1.1.21, 1.1.1.6, 1.1.1.78
   L-Lactaldehyde + NAD+ <=> H+ + Methylglyoxal + NADH  (cytosol)
   Genes: k141_22_136 or k141_22_84

9. Aldose reductase (acetol) (ALR3)
   Acetol cytosol + H+ + NADPH => (S)-Propane-1,2-diol + NADP+  (cytosol)
   Genes: k141_40_191 or k141_94_258

10. (S)-Malate:(acceptor) oxidoreductase (DMALRED), EC 1.1.5.4
   FAD + L-Malate => FADH2 + Oxaloacetate  (cytosol)
   Genes: k141_84_23

11. Oxaloacetate decarboxylase (OAADC), EC 1.1.1.38, 1.1.1.40, 4.1.1.3
   H+ + Oxaloacetate => CO2 + Pyruvate  (cytosol)
   Genes: k141_111_345 or k141_60_203

12. D-lactate dehydrogenase (LDH_D), EC 1.1.1.28
   D-Lactate + NAD+ <=> H+ + NADH + Pyruvate  (cytosol)
   Genes: k141_100_40 or k141_40_7 or k141_84_99

13. Pyruvate formate lyase (PFL), EC 2.3.1.54
   CoA + Pyruvate => Acetyl-CoA + Formate  (cytosol)
   Genes: k141_40_636 or k141_60_307 or k141_62_98 or (k141_117_51 and k141_117_52) or (k141_117_51 and k141_62_98) or (k141_40_636 and k141_40_637) or (k141_40_637 and k141_60_307) or (k141_40_637 and k141_94_147) or (k141_62_98 and k141_62_99) or (k141_40_636 and k141_40_637 and k141_60_307)

14. Pyruvate flavodoxin oxidoreductase (PFOR), EC 1.2.7.-, 1.2.7.1
   CoA + Flavodoxin (oxidized) - obsolete + H+ + Pyruvate => Acetyl-CoA + CO2 + Flavodoxin (reduced) - obsolete  (cytosol)
   Genes: (k141_40_10 and k141_52_56) or (k141_40_10 and k141_61_79)

15. D-Lactaldehyde NAD+ oxidoreductase (glutathione-formylating) (LALDO)
   Reduced glutathione + D-Lactaldehyde + NAD+ <=> H+ + (R)-S-Lactoylglutathione + NADH  (cytosol)
   Genes: k141_22_136

16. L LACD (L_LACD)
   2 Ferricytochrome c C42H52FeN8O6S2 + L-Lactate => 2 Ferrocytochrome c C42H53FeN8O6S2 + Pyruvate  (cytosol)
   Genes: k141_95_67

17. Sodium transport out via ABC system (NAabcO), EC 3.6.3.15, 3.6.3.7
   ATP [cytosol] + H2O [cytosol] + Sodium [cytosol] => ADP [cytosol] + H+ [cytosol] + Sodium [extracellular space] + Phosphate [cytosol]
   Genes: k141_28_37

18. Alcohol dehydrogenase  reverse rxn  acetaldehyde   ethanol (ALCD2ir), EC 1.1.1.1, 1.1.1.71
   Acetaldehyde + H+ + NADH <=> Ethanol + NAD+  (cytosol)
   Genes: k141_22_136 or k141_22_160 or k141_44_45 or k141_52_32 or k141_60_273 or k141_94_26 or k141_95_52 or k141_96_9

19. Alcohol dehydrogenase (ethanol) (ALCD2x), EC 1.1.1.1, 1.1.1.71
   Ethanol + NAD+ <=> Acetaldehyde + H+ + NADH  (cytosol)
   Genes: k141_22_136 or k141_40_191 or k141_52_64 or k141_60_193 or k141_95_52 or k141_96_9